Pathway: Sulfur cycle - Terribacillus saccharophilus
KEGG pathway tap01320
Organism: Terribacillus saccharophilus (Prokaryotes > Bacteria > Bacilli > Terribacillus)
Derived from the reference map by orthology, which does not show that the pathway is active here.
Class: Pathway map

Sulfur is one of the six most common chemical elements CHNOPS that constitute living organisms. This map shows a biogeochemical cycle of sulfur compounds and how different microorganisms are responsible for chemical transformations under different environments including atmospheric, hydrospheric and lithospheric environments. Details of chemical reactions and responsible enzymes are shown in map00920 for Sulfur metabolism. Here chemical transformations are represented by KEGG modules, including sulfur reduction from elemental sulfur to hydrogen sulfide by sulfur-reducing bacteria and archaea, sulfide oxidation from hydrogen sulfide to elemental sulfur by sulfur-oxidizing phototrophs, sulfur oxidataion from thiosulfate to sulfate by sulfur-oxidizing chemotrophs, dissimilatory sulfate reduction by sulfate-reducing bacteria and archaea, and assimilatory sulfate reduction by both prokaryotes and eukaryotes excluding animals.

Reactions
* Hydrogen sulfide => L-Cysteine. O-Acetyl-L-serine + Hydrogen sulfide <=> L-Cysteine + Acetate (R00897, EC 2.5.1.47). Catalysed by cysteine synthase: GZ22_11215.

Modules complete in this genome
* Cysteine biosynthesis, serine => cysteine (M00021)
